Cardiolipin Biosynthesis CL(18:0/18:0/18:1(9Z)/22:5(7Z,10Z,13Z,16Z,19Z)) (SMP0093517, PW094538)

Organism: Rattus norvegicus
Category: Metabolic

Steps:
1. NADH + Dihydroxyacetone phosphate + Hydrogen Ion => NAD + Glycerol 3-phosphate; enzyme: Glycerol-3-phosphate dehydrogenase [NAD(+)], cytoplasmic (Gpd1l)
2. Stearoyl-CoA + Glycerol 3-phosphate => Coenzyme A + LPA(18:0/0:0); enzyme: Glycerol-3-phosphate acyltransferase 2, mitochondrial (Gpat2)
3. Stearoyl-CoA + LPA(18:0/0:0) => Coenzyme A + PA(18:0/18:0); enzyme: 1-acylglycerol-3-phosphate O-acyltransferase 1
4. Transport: PA(18:0/18:0) [Mitochondrial Outer Membrane] => PA(18:0/18:0) [Mitochondrial Inner Membrane]
5. Cytidine triphosphate + PA(18:0/18:0) => Pyrophosphate + CDP-DG(18:0/18:0); enzyme: Phosphatidate cytidylyltransferase (Cds2); EC 2.7.7.41
6. CDP-DG(18:0/18:0) + Glycerol 3-phosphate => Cytidine monophosphate + PGP(18:0/18:0); enzyme: CDP-diacylglycerol--glycerol-3-phosphate 3-phosphatidyltransferase (Pgs1); EC 2.7.8.5
7. Water + PGP(18:0/18:0) => PG(18:0/18:0) + Phosphate; enzyme: Phosphatidylglycerophosphatase and protein-tyrosine phosphatase 1 (Ptpmt1)
8. PG(18:0/18:0) + CDP-DG(18:1(9Z)/22:5(7Z,10Z,13Z,16Z,19Z)) => CL(18:0/18:0/18:1(9Z)/22:5(7Z,10Z,13Z,16Z,19Z)) + Cytidine monophosphate; enzyme: Cardiolipin synthase (CMP-forming) (Crls1)

Linked pathways:
Glycolysis via Dihydroxyacetone phosphate

Proteins:
Phosphatidate cytidylyltransferase (Cds2, G3V8W2); Phosphatidylglycerophosphatase and protein-tyrosine phosphatase 1 (Ptpmt1, G3V7B6); CDP-diacylglycerol--glycerol-3-phosphate 3-phosphatidyltransferase (Pgs1, D4A5W8); Cardiolipin synthase (CMP-forming) (Crls1, Q5U2V5); Glycerol-3-phosphate dehydrogenase [NAD(+)] (Gpd1l, D3ZAP9); Glycerol-3-phosphate acyltransferase 2, mitochondrial (Gpat2, D3ZI76); 1-acylglycerol-3-phosphate O-acyltransferase 1

Metabolites:
CDP-DG(18:0/18:0); CDP-DG(18:1(9Z)/22:5(7Z,10Z,13Z,16Z,19Z)); CL(18:0/18:0/18:1(9Z)/22:5(7Z,10Z,13Z,16Z,19Z)); Coenzyme A; Cytidine monophosphate; Cytidine triphosphate; Dihydroxyacetone phosphate; Glycerol 3-phosphate; Hydrogen Ion; LPA(18:0/0:0); NAD; NADH; PA(18:0/18:0); PG(18:0/18:0); PGP(18:0/18:0); Phosphate; Pyrophosphate; Stearoyl-CoA; Water

Summary:
Cardiolipin (CL) is an important component of the inner mitochondrial membrane where it constitutes about 20% of the total lipid composition. It is essential for the optimal function of numerous enzymes that are involved in mitochondrial energy metabolism (Wikipedia). Cardiolipin biosynthesis occurs mainly in the mitochondria, but there also exists an alternative synthesis route for CDP-diacylglycerol that takes place in the endoplasmic reticulum. This second route may supplement this pathway. All membrane-localized enzymes are coloured dark green in the image. First, dihydroxyacetone phosphate (or glycerone phosphate) from glycolysis is used by the cytosolic enzyme glycerol-3-phosphate dehydrogenase [NAD(+)] to synthesize sn-glycerol 3-phosphate. Second, the mitochondrial outer membrane enzyme glycerol-3-phosphate acyltransferase esterifies an acyl-group to the sn-1 position of sn-glycerol 3-phosphate to form 1-acyl-sn-glycerol 3-phosphate (lysophosphatidic acid or LPA). Third, the enzyme 1-acyl-sn-glycerol-3-phosphate acyltransferase converts LPA into phosphatidic acid (PA or 1,2-diacyl-sn-glycerol 3-phosphate) by esterifying an acyl-group to the sn-2 position of the glycerol backbone. PA is then transferred to the inner mitochondrial membrane to continue cardiolipin synthesis. Fourth, magnesium-dependent phosphatidate cytidylyltransferase catalyzes the conversion of PA into CDP-diacylglycerol. Fifth, CDP-diacylglycerol--glycerol-3-phosphate 3-phosphatidyltransferase synthesizes phosphatidylglycerophosphate (PGP). Sixth, phosphatidylglycerophosphatase and protein-tyrosine phosphatase dephosphorylates PGP to form phosphatidylglycerol (PG). Last, cardiolipin synthase catalyzes the synthesis of cardiolipin by transferring a phosphatidyl group from a second CDP-diacylglycerol to PG. It requires a divalent metal cation cofactor.